L-selenocysteine biosynthesis I (bacteria) in an organism or community that the file does not name
Subsystem of Mada106 (Talon-Jost/SynCom), a genome-scale metabolic model of an organism or community that the file does not name. It holds 3 reactions and 3 genes.

reaction | equation | compartment | EC | gene rule | PMID
ATP:selenide, water phosphotransferase | H2O + ATP + Selenide <-> Phosphate + 2 H+ + AMP + Selenophosphate | cytosol | 2.7.9.3 | gnl_DSMZ_unitig_0_quiver_consensus_3059178_3058207 | -
selenophosphate:L-seryl-tRNASec selenium transferase | H+ + Selenophosphate + L-Seryl-tRNA(Sec) <-> Phosphate + L-Selenocysteinyl-tRNA(Sec) | cytosol | 2.9.1.1 | gnl_DSMZ_unitig_0_quiver_consensus_3059998_3061035 | -
L-Serine:tRNA(Ser) ligase (AMP-forming) | ATP + L-Serine + tRNA(Ser) <-> PPi + 2 H+ + AMP + L-Seryl-tRNA(Ser) | cytosol | 6.1.1.11 | gnl_DSMZ_unitig_0_quiver_consensus_186820_188115 | -

Genes: gnl_DSMZ_unitig_0_quiver_consensus_3059178_3058207, gnl_DSMZ_unitig_0_quiver_consensus_186820_188115, gnl_DSMZ_unitig_0_quiver_consensus_3059998_3061035